One subsystem of pcLactis_Model (pcLactis), a genome-scale metabolic model of Lactococcus cremoris subsp. cremoris MG1363: 1951 reactions and 1 gene (part 2 of 15).

- ACPpds_1_Enzyme → llmg_0397_2mer_degradation in the cytosol. R_M_ACPpds_1_Enzyme_degradation, no gene assigned.
- 100 ATP C10H12N5O13P3 + 498 H2O + llmg_0397_2mer_degradation → 46 L-Alanine + 498 H+ + 100 Phosphate + 22 L-Aspartate + 34 L-Glutamate + 24 L-Phenylalanine + 26 gly + 8 L-Histidine + 16 L-Isoleucine + 32 L-Lysine + 40 L-Leucine + 100 ADP C10H12N5O10P2 + 12 L-Glutamine + 8 L-Methionine + 4 L-Arginine + 16 L-Asparagine + 26 L-Serine + 16 L-Proline + 2 L-Tryptophan + 32 L-Valine + 14 L-Tyrosine + 22 L-Threonine in the cytosol. R_llmg_0397_2mer_degradation, encoded by Clp_Protease_Complex_Enzyme_c.
- ACPpds_2_Enzyme → llmg_0123_2mer_degradation in the cytosol. R_M_ACPpds_2_Enzyme_degradation, no gene assigned.
- 108 ATP C10H12N5O13P3 + 534 H2O + llmg_0123_2mer_degradation → 38 L-Alanine + 534 H+ + 108 Phosphate + 26 L-Aspartate + 36 L-Glutamate + 24 L-Phenylalanine + 20 gly + 14 L-Histidine + 22 L-Isoleucine + 34 L-Lysine + 40 L-Leucine + 108 ADP C10H12N5O10P2 + 14 L-Glutamine + 10 L-Methionine + 18 L-Arginine + 24 L-Asparagine + 16 L-Serine + 18 L-Proline + 4 L-Tryptophan + 20 L-Valine + 22 L-Tyrosine + 28 L-Threonine in the cytosol. R_llmg_0123_2mer_degradation, encoded by Clp_Protease_Complex_Enzyme_c.
- ACTD_fwd_Enzyme → llmg_1641_4mer_degradation in the cytosol. R_M_ACTD_fwd_Enzyme_degradation, no gene assigned.
- 252 ATP C10H12N5O13P3 + 1256 H2O + llmg_1641_4mer_degradation → 132 L-Alanine + 1256 H+ + 252 Phosphate + 56 L-Aspartate + 52 L-Glutamate + 44 L-Phenylalanine + 108 gly + 16 L-Histidine + 72 L-Isoleucine + 56 L-Lysine + 52 L-Leucine + 252 ADP C10H12N5O10P2 + 52 L-Glutamine + 28 L-Methionine + 24 L-Arginine + 56 L-Asparagine + 40 L-Serine + 32 L-Proline + 8 L-Tryptophan + 96 L-Valine + 24 L-Tyrosine + 60 L-Threonine in the cytosol. R_llmg_1641_4mer_degradation, encoded by Clp_Protease_Complex_Enzyme_c.
- ACTD_rvs_Enzyme → llmg_1641_4mer_degradation in the cytosol. R_M_ACTD_rvs_Enzyme_degradation, no gene assigned.
- ACTNdiff_fwd_Enzyme → dummy_assumed_Monomer_degradation in the cytosol. R_M_ACTNdiff_fwd_Enzyme_degradation, no gene assigned.
- ACTNdiff_rvs_Enzyme → dummy_assumed_Monomer_degradation in the cytosol. R_M_ACTNdiff_rvs_Enzyme_degradation, no gene assigned.
- ACYP_2_Enzyme → llmg_0568_Monomer_degradation in the cytosol. R_M_ACYP_2_Enzyme_degradation, no gene assigned.
- 24 ATP C10H12N5O13P3 + 120 H2O + llmg_0568_Monomer_degradation → 4 L-Alanine + 120 H+ + 24 Phosphate + 6 L-Aspartate + 5 L-Glutamate + 8 L-Phenylalanine + 9 gly + 7 L-Isoleucine + 7 L-Lysine + 6 L-Leucine + 24 ADP C10H12N5O10P2 + 3 L-Glutamine + 2 L-Methionine + 6 L-Arginine + 3 L-Asparagine + 8 L-Serine + 3 L-Proline + L-Tryptophan + 9 L-Valine + 3 L-Tyrosine + 7 L-Threonine in the cytosol. R_llmg_0568_Monomer_degradation, encoded by Clp_Protease_Complex_Enzyme_c.
- ACt2r_fwd_Enzyme → dummy_assumed_Monomer_degradation in the cytosol. R_M_ACt2r_fwd_Enzyme_degradation, no gene assigned.
- ACt2r_rvs_Enzyme → dummy_assumed_Monomer_degradation in the cytosol. R_M_ACt2r_rvs_Enzyme_degradation, no gene assigned.
- ADADir_fwd_Enzyme → llmg_0762_2mer_degradation in the cytosol. R_M_ADADir_fwd_Enzyme_degradation, no gene assigned.
- 104 ATP C10H12N5O13P3 + 514 H2O + llmg_0762_2mer_degradation → 20 L-Alanine + 514 H+ + 104 Phosphate + 40 L-Aspartate + 32 L-Glutamate + 10 L-Phenylalanine + 18 gly + 12 L-Histidine + 48 L-Isoleucine + 22 L-Lysine + 30 L-Leucine + 104 ADP C10H12N5O10P2 + 14 L-Glutamine + 8 L-Methionine + 30 L-Arginine + 8 L-Asparagine + 22 L-Serine + 12 L-Proline + 30 L-Valine + 22 L-Tyrosine + 34 L-Threonine in the cytosol. R_llmg_0762_2mer_degradation, encoded by Clp_Protease_Complex_Enzyme_c.
- ADADir_rvs_Enzyme → llmg_0762_2mer_degradation in the cytosol. R_M_ADADir_rvs_Enzyme_degradation, no gene assigned.
- ADCL_Enzyme → llmg_1154_assumed_Monomer_degradation + llmg_1153_2mer_degradation in the cytosol. R_M_ADCL_Enzyme_degradation, no gene assigned.
- 96 ATP C10H12N5O13P3 + 480 H2O + llmg_1153_2mer_degradation → 20 L-Alanine + 480 H+ + 96 Phosphate + 8 L-Cysteine + 16 L-Aspartate + 26 L-Glutamate + 18 L-Phenylalanine + 26 gly + 18 L-Histidine + 34 L-Isoleucine + 16 L-Lysine + 50 L-Leucine + 96 ADP C10H12N5O10P2 + 30 L-Glutamine + 6 L-Methionine + 10 L-Arginine + 10 L-Asparagine + 26 L-Serine + 16 L-Proline + 2 L-Tryptophan + 28 L-Valine + 12 L-Tyrosine + 14 L-Threonine in the cytosol. R_llmg_1153_2mer_degradation, encoded by Clp_Protease_Complex_Enzyme_c.
- 157 ATP C10H12N5O13P3 + 784 H2O + llmg_1154_assumed_Monomer_degradation → 34 L-Alanine + 784 H+ + 157 Phosphate + L-Cysteine + 38 L-Aspartate + 55 L-Glutamate + 39 L-Phenylalanine + 37 gly + 13 L-Histidine + 46 L-Isoleucine + 55 L-Lysine + 65 L-Leucine + 157 ADP C10H12N5O10P2 + 23 L-Glutamine + 9 L-Methionine + 21 L-Arginine + 27 L-Asparagine + 43 L-Serine + 24 L-Proline + 7 L-Tryptophan + 36 L-Valine + 24 L-Tyrosine + 31 L-Threonine in the cytosol. R_llmg_1154_Monomer_degradation, encoded by Clp_Protease_Complex_Enzyme_c.
- ADCS_Enzyme → llmg_1154_assumed_Monomer_degradation + llmg_1153_2mer_degradation in the cytosol. R_M_ADCS_Enzyme_degradation, no gene assigned.
- ADEt2_fwd_Enzyme → dummy_assumed_Monomer_degradation in the cytosol. R_M_ADEt2_fwd_Enzyme_degradation, no gene assigned.
- ADEt2_rvs_Enzyme → dummy_assumed_Monomer_degradation in the cytosol. R_M_ADEt2_rvs_Enzyme_degradation, no gene assigned.
- ADK1_fwd_Enzyme → llmg_2359_Monomer_degradation in the cytosol. R_M_ADK1_fwd_Enzyme_degradation, no gene assigned.
- 54 ATP C10H12N5O13P3 + 268 H2O + llmg_2359_Monomer_degradation → 13 L-Alanine + 268 H+ + 54 Phosphate + 4 L-Cysteine + 17 L-Aspartate + 16 L-Glutamate + 5 L-Phenylalanine + 19 gly + 5 L-Histidine + 18 L-Isoleucine + 16 L-Lysine + 19 L-Leucine + 54 ADP C10H12N5O10P2 + 6 L-Glutamine + 6 L-Methionine + 8 L-Arginine + 13 L-Asparagine + 7 L-Serine + 7 L-Proline + 18 L-Valine + 6 L-Tyrosine + 12 L-Threonine in the cytosol. R_llmg_2359_Monomer_degradation, encoded by Clp_Protease_Complex_Enzyme_c.
- ADK1_rvs_Enzyme → llmg_2359_Monomer_degradation in the cytosol. R_M_ADK1_rvs_Enzyme_degradation, no gene assigned.
- ADK2_fwd_Enzyme → llmg_2359_Monomer_degradation in the cytosol. R_M_ADK2_fwd_Enzyme_degradation, no gene assigned.
- ADK2_rvs_Enzyme → llmg_2359_Monomer_degradation in the cytosol. R_M_ADK2_rvs_Enzyme_degradation, no gene assigned.
- ADPDS_Enzyme → llmg_0292_2mer_degradation in the cytosol. R_M_ADPDS_Enzyme_degradation, no gene assigned.
- 188 ATP C10H12N5O13P3 + 938 H2O + llmg_0292_2mer_degradation → 60 L-Alanine + 938 H+ + 188 Phosphate + 4 L-Cysteine + 36 L-Aspartate + 56 L-Glutamate + 38 L-Phenylalanine + 62 gly + 22 L-Histidine + 50 L-Isoleucine + 44 L-Lysine + 86 L-Leucine + 188 ADP C10H12N5O10P2 + 42 L-Glutamine + 20 L-Methionine + 22 L-Arginine + 42 L-Asparagine + 24 L-Serine + 28 L-Proline + 8 L-Tryptophan + 42 L-Valine + 14 L-Tyrosine + 52 L-Threonine in the cytosol. R_llmg_0292_2mer_degradation, encoded by Clp_Protease_Complex_Enzyme_c.
- ADPRDP_1_Enzyme → llmg_2149_assumed_Monomer_degradation in the cytosol. R_M_ADPRDP_1_Enzyme_degradation, no gene assigned.
- 43 ATP C10H12N5O13P3 + 215 H2O + llmg_2149_assumed_Monomer_degradation → 8 L-Alanine + 215 H+ + 43 Phosphate + 10 L-Aspartate + 15 L-Glutamate + 6 L-Phenylalanine + 9 gly + 4 L-Histidine + 8 L-Isoleucine + 15 L-Lysine + 17 L-Leucine + 43 ADP C10H12N5O10P2 + 3 L-Glutamine + 2 L-Methionine + 7 L-Arginine + 13 L-Asparagine + 14 L-Serine + 7 L-Proline + 3 L-Tryptophan + 19 L-Valine + 9 L-Tyrosine + 4 L-Threonine in the cytosol. R_llmg_2149_Monomer_degradation, encoded by Clp_Protease_Complex_Enzyme_c.
- ADPRDP_2_Enzyme → llmg_2075_2mer_degradation in the cytosol. R_M_ADPRDP_2_Enzyme_degradation, no gene assigned.
- 98 ATP C10H12N5O13P3 + 484 H2O + llmg_2075_2mer_degradation → 30 L-Alanine + 484 H+ + 98 Phosphate + 20 L-Aspartate + 54 L-Glutamate + 26 L-Phenylalanine + 24 gly + 10 L-Histidine + 26 L-Isoleucine + 32 L-Lysine + 28 L-Leucine + 98 ADP C10H12N5O10P2 + 10 L-Glutamine + 10 L-Methionine + 16 L-Arginine + 12 L-Asparagine + 14 L-Serine + 14 L-Proline + 4 L-Tryptophan + 20 L-Valine + 12 L-Tyrosine + 26 L-Threonine in the cytosol. R_llmg_2075_2mer_degradation, encoded by Clp_Protease_Complex_Enzyme_c.
- ADPTA_fwd_Enzyme → dummy_assumed_Monomer_degradation in the cytosol. R_M_ADPTA_fwd_Enzyme_degradation, no gene assigned.
- ADPTA_rvs_Enzyme → dummy_assumed_Monomer_degradation in the cytosol. R_M_ADPTA_rvs_Enzyme_degradation, no gene assigned.
- ADPT_Enzyme → llmg_0607_2mer_degradation in the cytosol. R_M_ADPT_Enzyme_degradation, no gene assigned.
- 86 ATP C10H12N5O13P3 + 424 H2O + llmg_0607_2mer_degradation → 30 L-Alanine + 424 H+ + 86 Phosphate + 4 L-Cysteine + 22 L-Aspartate + 30 L-Glutamate + 10 L-Phenylalanine + 34 gly + 4 L-Histidine + 28 L-Isoleucine + 22 L-Lysine + 26 L-Leucine + 86 ADP C10H12N5O10P2 + 4 L-Glutamine + 12 L-Methionine + 14 L-Arginine + 8 L-Asparagine + 6 L-Serine + 16 L-Proline + 32 L-Valine + 20 L-Tyrosine + 18 L-Threonine in the cytosol. R_llmg_0607_2mer_degradation, encoded by Clp_Protease_Complex_Enzyme_c.
- ADSL1r_Enzyme → llmg_0783_Monomer_degradation in the cytosol. R_M_ADSL1r_Enzyme_degradation, no gene assigned.
- 108 ATP C10H12N5O13P3 + 538 H2O + llmg_0783_Monomer_degradation → 36 L-Alanine + 538 H+ + 108 Phosphate + L-Cysteine + 21 L-Aspartate + 48 L-Glutamate + 17 L-Phenylalanine + 20 gly + 14 L-Histidine + 28 L-Isoleucine + 26 L-Lysine + 34 L-Leucine + 108 ADP C10H12N5O10P2 + 12 L-Glutamine + 15 L-Methionine + 28 L-Arginine + 17 L-Asparagine + 21 L-Serine + 13 L-Proline + 7 L-Tryptophan + 29 L-Valine + 16 L-Tyrosine + 28 L-Threonine in the cytosol. R_llmg_0783_Monomer_degradation, encoded by Clp_Protease_Complex_Enzyme_c.
- ADSL2r_Enzyme → llmg_0783_Monomer_degradation in the cytosol. R_M_ADSL2r_Enzyme_degradation, no gene assigned.
- ADSS_Enzyme → llmg_2201_2mer_degradation in the cytosol. R_M_ADSS_Enzyme_degradation, no gene assigned.
- 214 ATP C10H12N5O13P3 + 1070 H2O + llmg_2201_2mer_degradation → 46 L-Alanine + 1070 H+ + 214 Phosphate + 8 L-Cysteine + 44 L-Aspartate + 76 L-Glutamate + 30 L-Phenylalanine + 88 gly + 16 L-Histidine + 62 L-Isoleucine + 54 L-Lysine + 62 L-Leucine + 214 ADP C10H12N5O10P2 + 20 L-Glutamine + 8 L-Methionine + 46 L-Arginine + 30 L-Asparagine + 58 L-Serine + 36 L-Proline + 8 L-Tryptophan + 88 L-Valine + 32 L-Tyrosine + 46 L-Threonine in the cytosol. R_llmg_2201_2mer_degradation, encoded by Clp_Protease_Complex_Enzyme_c.
- AEPabc_1_Enzyme → llmg_0314_assumed_Monomer_degradation + llmg_0312_assumed_Monomer_degradation + llmg_0313_2mer_degradation in the cytosol. R_M_AEPabc_1_Enzyme_degradation, no gene assigned.
- 87 ATP C10H12N5O13P3 + 435 H2O + llmg_0312_assumed_Monomer_degradation → 36 L-Alanine + 435 H+ + 87 Phosphate + L-Cysteine + 27 L-Aspartate + 13 L-Glutamate + 4 L-Phenylalanine + 24 gly + 3 L-Histidine + 22 L-Isoleucine + 39 L-Lysine + 21 L-Leucine + 87 ADP C10H12N5O10P2 + 6 L-Glutamine + 13 L-Methionine + 4 L-Arginine + 16 L-Asparagine + 38 L-Serine + 10 L-Proline + 6 L-Tryptophan + 17 L-Valine + 14 L-Tyrosine + 35 L-Threonine in the cytosol. R_llmg_0312_Monomer_degradation, encoded by Clp_Protease_Complex_Enzyme_c.
- 124 ATP C10H12N5O13P3 + 614 H2O + llmg_0313_2mer_degradation → 30 L-Alanine + 614 H+ + 124 Phosphate + 2 L-Cysteine + 34 L-Aspartate + 30 L-Glutamate + 20 L-Phenylalanine + 32 gly + 6 L-Histidine + 34 L-Isoleucine + 44 L-Lysine + 54 L-Leucine + 124 ADP C10H12N5O10P2 + 18 L-Glutamine + 10 L-Methionine + 26 L-Arginine + 26 L-Asparagine + 28 L-Serine + 12 L-Proline + 52 L-Valine + 12 L-Tyrosine + 22 L-Threonine in the cytosol. R_llmg_0313_2mer_degradation, encoded by Clp_Protease_Complex_Enzyme_c.
- 68 ATP C10H12N5O13P3 + 337 H2O + llmg_0314_assumed_Monomer_degradation → 26 L-Alanine + 337 H+ + 68 Phosphate + 8 L-Aspartate + 9 L-Glutamate + 24 L-Phenylalanine + 18 gly + 32 L-Isoleucine + 13 L-Lysine + 36 L-Leucine + 68 ADP C10H12N5O10P2 + 3 L-Glutamine + 7 L-Methionine + 9 L-Arginine + 10 L-Asparagine + 16 L-Serine + 11 L-Proline + 3 L-Tryptophan + 24 L-Valine + 8 L-Tyrosine + 13 L-Threonine in the cytosol. R_llmg_0314_Monomer_degradation, encoded by Clp_Protease_Complex_Enzyme_c.
- AEPabc_2_Enzyme → llmg_0312_assumed_Monomer_degradation + llmg_0313_2mer_degradation + llmg_0315_assumed_Monomer_degradation in the cytosol. R_M_AEPabc_2_Enzyme_degradation, no gene assigned.
- 67 ATP C10H12N5O13P3 + 335 H2O + llmg_0315_assumed_Monomer_degradation → 27 L-Alanine + 335 H+ + 67 Phosphate + 7 L-Aspartate + 9 L-Glutamate + 16 L-Phenylalanine + 24 gly + 4 L-Histidine + 33 L-Isoleucine + 8 L-Lysine + 43 L-Leucine + 67 ADP C10H12N5O10P2 + 4 L-Glutamine + 8 L-Methionine + 10 L-Arginine + 7 L-Asparagine + 19 L-Serine + 9 L-Proline + 4 L-Tryptophan + 16 L-Valine + 10 L-Tyrosine + 11 L-Threonine in the cytosol. R_llmg_0315_Monomer_degradation, encoded by Clp_Protease_Complex_Enzyme_c.
- AGAT_LLA_Enzyme → llmg_0119_assumed_Monomer_degradation in the cytosol. R_M_AGAT_LLA_Enzyme_degradation, no gene assigned.
- 53 ATP C10H12N5O13P3 + 265 H2O + llmg_0119_assumed_Monomer_degradation → 18 L-Alanine + 265 H+ + 53 Phosphate + L-Cysteine + 8 L-Aspartate + 15 L-Glutamate + 16 L-Phenylalanine + 13 gly + 6 L-Histidine + 16 L-Isoleucine + 25 L-Lysine + 10 L-Leucine + 53 ADP C10H12N5O10P2 + 4 L-Glutamine + 12 L-Methionine + 11 L-Arginine + 9 L-Asparagine + 7 L-Serine + 12 L-Proline + 4 L-Tryptophan + 16 L-Valine + 7 L-Tyrosine + 3 L-Threonine in the cytosol. R_llmg_0119_Monomer_degradation, encoded by Clp_Protease_Complex_Enzyme_c.
- AGDC_Enzyme → llmg_1117_Monomer_degradation in the cytosol. R_M_AGDC_Enzyme_degradation, no gene assigned.
- 96 ATP C10H12N5O13P3 + 477 H2O + llmg_1117_Monomer_degradation → 46 L-Alanine + 477 H+ + 96 Phosphate + 3 L-Cysteine + 22 L-Aspartate + 34 L-Glutamate + 13 L-Phenylalanine + 42 gly + 11 L-Histidine + 19 L-Isoleucine + 21 L-Lysine + 25 L-Leucine + 96 ADP C10H12N5O10P2 + 10 L-Glutamine + 14 L-Methionine + 10 L-Arginine + 8 L-Asparagine + 15 L-Serine + 17 L-Proline + 6 L-Tryptophan + 28 L-Valine + 14 L-Tyrosine + 24 L-Threonine in the cytosol. R_llmg_1117_Monomer_degradation, encoded by Clp_Protease_Complex_Enzyme_c.
- AGM3PH_Enzyme → llmg_0494_Monomer_degradation in the cytosol. R_M_AGM3PH_Enzyme_degradation, no gene assigned.
- 102 ATP C10H12N5O13P3 + 507 H2O + llmg_0494_Monomer_degradation → 39 L-Alanine + 507 H+ + 102 Phosphate + 2 L-Cysteine + 22 L-Aspartate + 21 L-Glutamate + 12 L-Phenylalanine + 32 gly + 3 L-Histidine + 22 L-Isoleucine + 32 L-Lysine + 37 L-Leucine + 102 ADP C10H12N5O10P2 + 29 L-Glutamine + 14 L-Methionine + 9 L-Arginine + 22 L-Asparagine + 34 L-Serine + 20 L-Proline + 4 L-Tryptophan + 28 L-Valine + 6 L-Tyrosine + 18 L-Threonine in the cytosol. R_llmg_0494_Monomer_degradation, encoded by Clp_Protease_Complex_Enzyme_c.
- AGM4PH_Enzyme → llmg_0494_Monomer_degradation in the cytosol. R_M_AGM4PH_Enzyme_degradation, no gene assigned.
- AGMH_Enzyme → llmg_0494_Monomer_degradation in the cytosol. R_M_AGMH_Enzyme_degradation, no gene assigned.
- AGPR_fwd_Enzyme → llmg_1758_4mer_degradation in the cytosol. R_M_AGPR_fwd_Enzyme_degradation, no gene assigned.
- 340 ATP C10H12N5O13P3 + 1696 H2O + llmg_1758_4mer_degradation → 112 L-Alanine + 1696 H+ + 340 Phosphate + 12 L-Cysteine + 72 L-Aspartate + 68 L-Glutamate + 80 L-Phenylalanine + 80 gly + 20 L-Histidine + 100 L-Isoleucine + 80 L-Lysine + 132 L-Leucine + 340 ADP C10H12N5O10P2 + 60 L-Glutamine + 32 L-Methionine + 32 L-Arginine + 96 L-Asparagine + 112 L-Serine + 40 L-Proline + 8 L-Tryptophan + 96 L-Valine + 72 L-Tyrosine + 56 L-Threonine in the cytosol. R_llmg_1758_4mer_degradation, encoded by Clp_Protease_Complex_Enzyme_c.
- AGPR_rvs_Enzyme → llmg_1758_4mer_degradation in the cytosol. R_M_AGPR_rvs_Enzyme_degradation, no gene assigned.
- AHCYSNS_Enzyme → llmg_2073_2mer_degradation in the cytosol. R_M_AHCYSNS_Enzyme_degradation, no gene assigned.
- 114 ATP C10H12N5O13P3 + 564 H2O + llmg_2073_2mer_degradation → 52 L-Alanine + 564 H+ + 114 Phosphate + 2 L-Cysteine + 28 L-Aspartate + 32 L-Glutamate + 22 L-Phenylalanine + 36 gly + 14 L-Histidine + 42 L-Isoleucine + 26 L-Lysine + 34 L-Leucine + 114 ADP C10H12N5O10P2 + 14 L-Glutamine + 14 L-Methionine + 10 L-Arginine + 12 L-Asparagine + 36 L-Serine + 6 L-Proline + 48 L-Valine + 12 L-Tyrosine + 12 L-Threonine in the cytosol. R_llmg_2073_2mer_degradation, encoded by Clp_Protease_Complex_Enzyme_c.
- AHMMPS_1_1_Enzyme → llmg_0388_assumed_Monomer_degradation in the cytosol. R_M_AHMMPS_1_1_Enzyme_degradation, no gene assigned.
- 81 ATP C10H12N5O13P3 + 405 H2O + llmg_0388_assumed_Monomer_degradation → 18 L-Alanine + 405 H+ + 81 Phosphate + L-Cysteine + 14 L-Aspartate + 29 L-Glutamate + 13 L-Phenylalanine + 21 gly + 6 L-Histidine + 35 L-Isoleucine + 32 L-Lysine + 27 L-Leucine + 81 ADP C10H12N5O10P2 + 11 L-Glutamine + 5 L-Methionine + 9 L-Arginine + 15 L-Asparagine + 26 L-Serine + 13 L-Proline + 4 L-Tryptophan + 19 L-Valine + 12 L-Tyrosine + 15 L-Threonine in the cytosol. R_llmg_0388_Monomer_degradation, encoded by Clp_Protease_Complex_Enzyme_c.
- AHMMPS_1_2_Enzyme → llmg_1450_assumed_Monomer_degradation in the cytosol. R_M_AHMMPS_1_2_Enzyme_degradation, no gene assigned.
- 90 ATP C10H12N5O13P3 + 450 H2O + llmg_1450_assumed_Monomer_degradation → 19 L-Alanine + 450 H+ + 90 Phosphate + L-Cysteine + 26 L-Aspartate + 14 L-Glutamate + 6 L-Phenylalanine + 28 gly + 5 L-Histidine + 32 L-Isoleucine + 41 L-Lysine + 29 L-Leucine + 90 ADP C10H12N5O10P2 + 9 L-Glutamine + 8 L-Methionine + 5 L-Arginine + 26 L-Asparagine + 28 L-Serine + 12 L-Proline + 3 L-Tryptophan + 26 L-Valine + 18 L-Tyrosine + 25 L-Threonine in the cytosol. R_llmg_1450_Monomer_degradation, encoded by Clp_Protease_Complex_Enzyme_c.
- AHSERL2_fwd_Enzyme → llmg_0091_4mer_degradation in the cytosol. R_M_AHSERL2_fwd_Enzyme_degradation, no gene assigned.
- 428 ATP C10H12N5O13P3 + 2128 H2O + llmg_0091_4mer_degradation → 176 L-Alanine + 2128 H+ + 428 Phosphate + 120 L-Aspartate + 96 L-Glutamate + 92 L-Phenylalanine + 144 gly + 64 L-Histidine + 132 L-Isoleucine + 100 L-Lysine + 148 L-Leucine + 428 ADP C10H12N5O10P2 + 40 L-Glutamine + 4 L-Methionine + 44 L-Arginine + 84 L-Asparagine + 88 L-Serine + 72 L-Proline + 8 L-Tryptophan + 104 L-Valine + 60 L-Tyrosine + 128 L-Threonine in the cytosol. R_llmg_0091_4mer_degradation, encoded by Clp_Protease_Complex_Enzyme_c.
- AHSERL2_rvs_Enzyme → llmg_0091_4mer_degradation in the cytosol. R_M_AHSERL2_rvs_Enzyme_degradation, no gene assigned.
- AICART_fwd_Enzyme → llmg_0994_2mer_degradation in the cytosol. R_M_AICART_fwd_Enzyme_degradation, no gene assigned.
- 258 ATP C10H12N5O13P3 + 1290 H2O + llmg_0994_2mer_degradation → 98 L-Alanine + 1290 H+ + 258 Phosphate + 6 L-Cysteine + 64 L-Aspartate + 88 L-Glutamate + 34 L-Phenylalanine + 70 gly + 26 L-Histidine + 76 L-Isoleucine + 78 L-Lysine + 86 L-Leucine + 258 ADP C10H12N5O10P2 + 48 L-Glutamine + 26 L-Methionine + 34 L-Arginine + 34 L-Asparagine + 58 L-Serine + 40 L-Proline + 8 L-Tryptophan + 78 L-Valine + 26 L-Tyrosine + 56 L-Threonine in the cytosol. R_llmg_0994_2mer_degradation, encoded by Clp_Protease_Complex_Enzyme_c.
- AICART_rvs_Enzyme → llmg_0994_2mer_degradation in the cytosol. R_M_AICART_rvs_Enzyme_degradation, no gene assigned.
- AIRCr_Enzyme → llmg_0999_8mer_degradation + llmg_1000_assumed_Monomer_degradation in the cytosol. R_M_AIRCr_Enzyme_degradation, no gene assigned.
- 320 ATP C10H12N5O13P3 + 1600 H2O + llmg_0999_8mer_degradation → 216 L-Alanine + 1600 H+ + 320 Phosphate + 56 L-Aspartate + 72 L-Glutamate + 24 L-Phenylalanine + 96 gly + 24 L-Histidine + 72 L-Isoleucine + 72 L-Lysine + 120 L-Leucine + 320 ADP C10H12N5O10P2 + 56 L-Glutamine + 64 L-Methionine + 24 L-Arginine + 64 L-Asparagine + 80 L-Serine + 48 L-Proline + 8 L-Tryptophan + 104 L-Valine + 40 L-Tyrosine + 48 L-Threonine in the cytosol. R_llmg_0999_8mer_degradation, encoded by Clp_Protease_Complex_Enzyme_c.
- 92 ATP C10H12N5O13P3 + 459 H2O + llmg_1000_assumed_Monomer_degradation → 29 L-Alanine + 459 H+ + 92 Phosphate + 6 L-Cysteine + 23 L-Aspartate + 29 L-Glutamate + 11 L-Phenylalanine + 21 gly + 16 L-Histidine + 32 L-Isoleucine + 29 L-Lysine + 33 L-Leucine + 92 ADP C10H12N5O10P2 + 16 L-Glutamine + 7 L-Methionine + 9 L-Arginine + 21 L-Asparagine + 14 L-Serine + 13 L-Proline + 3 L-Tryptophan + 25 L-Valine + 8 L-Tyrosine + 23 L-Threonine in the cytosol. R_llmg_1000_Monomer_degradation, encoded by Clp_Protease_Complex_Enzyme_c.
- AKGt2r_fwd_Enzyme → dummy_assumed_Monomer_degradation in the cytosol. R_M_AKGt2r_fwd_Enzyme_degradation, no gene assigned.
- AKGt2r_rvs_Enzyme → dummy_assumed_Monomer_degradation in the cytosol. R_M_AKGt2r_rvs_Enzyme_degradation, no gene assigned.
- ALAALAr_fwd_Enzyme → llmg_0360_2mer_degradation in the cytosol. R_M_ALAALAr_fwd_Enzyme_degradation, no gene assigned.
- 174 ATP C10H12N5O13P3 + 868 H2O + llmg_0360_2mer_degradation → 64 L-Alanine + 868 H+ + 174 Phosphate + 4 L-Cysteine + 44 L-Aspartate + 60 L-Glutamate + 30 L-Phenylalanine + 42 gly + 6 L-Histidine + 38 L-Isoleucine + 48 L-Lysine + 62 L-Leucine + 174 ADP C10H12N5O10P2 + 22 L-Glutamine + 14 L-Methionine + 20 L-Arginine + 32 L-Asparagine + 48 L-Serine + 30 L-Proline + 4 L-Tryptophan + 70 L-Valine + 34 L-Tyrosine + 24 L-Threonine in the cytosol. R_llmg_0360_2mer_degradation, encoded by Clp_Protease_Complex_Enzyme_c.
- ALAALAr_rvs_Enzyme → llmg_0360_2mer_degradation in the cytosol. R_M_ALAALAr_rvs_Enzyme_degradation, no gene assigned.
- ALAR_fwd_Enzyme → llmg_1704_2mer_degradation in the cytosol. R_M_ALAR_fwd_Enzyme_degradation, no gene assigned.
- 184 ATP C10H12N5O13P3 + 916 H2O + llmg_1704_2mer_degradation → 64 L-Alanine + 916 H+ + 184 Phosphate + 8 L-Cysteine + 40 L-Aspartate + 56 L-Glutamate + 22 L-Phenylalanine + 52 gly + 18 L-Histidine + 68 L-Isoleucine + 54 L-Lysine + 62 L-Leucine + 184 ADP C10H12N5O10P2 + 20 L-Glutamine + 20 L-Methionine + 28 L-Arginine + 32 L-Asparagine + 40 L-Serine + 24 L-Proline + 12 L-Tryptophan + 50 L-Valine + 18 L-Tyrosine + 46 L-Threonine in the cytosol. R_llmg_1704_2mer_degradation, encoded by Clp_Protease_Complex_Enzyme_c.
- ALAR_rvs_Enzyme → llmg_1704_2mer_degradation in the cytosol. R_M_ALAR_rvs_Enzyme_degradation, no gene assigned.
- ALATA_L_fwd_Enzyme → llmg_0171_2mer_degradation in the cytosol. R_M_ALATA_L_fwd_Enzyme_degradation, no gene assigned.
- 202 ATP C10H12N5O13P3 + 1008 H2O + llmg_0171_2mer_degradation → 52 L-Alanine + 1008 H+ + 202 Phosphate + 6 L-Cysteine + 60 L-Aspartate + 46 L-Glutamate + 36 L-Phenylalanine + 58 gly + 16 L-Histidine + 62 L-Isoleucine + 46 L-Lysine + 84 L-Leucine + 202 ADP C10H12N5O10P2 + 32 L-Glutamine + 28 L-Methionine + 40 L-Arginine + 38 L-Asparagine + 50 L-Serine + 36 L-Proline + 10 L-Tryptophan + 58 L-Valine + 28 L-Tyrosine + 22 L-Threonine in the cytosol. R_llmg_0171_2mer_degradation, encoded by Clp_Protease_Complex_Enzyme_c.
- ALATA_L_rvs_Enzyme → llmg_0171_2mer_degradation in the cytosol. R_M_ALATA_L_rvs_Enzyme_degradation, no gene assigned.
- ALAt2r_1_fwd_Enzyme → llmg_0375_assumed_Monomer_degradation in the cytosol. R_M_ALAt2r_1_fwd_Enzyme_degradation, no gene assigned.
- 115 ATP C10H12N5O13P3 + 574 H2O + llmg_0375_assumed_Monomer_degradation → 35 L-Alanine + 574 H+ + 115 Phosphate + L-Cysteine + 13 L-Aspartate + 11 L-Glutamate + 46 L-Phenylalanine + 26 gly + 6 L-Histidine + 57 L-Isoleucine + 21 L-Lysine + 55 L-Leucine + 115 ADP C10H12N5O10P2 + 12 L-Glutamine + 14 L-Methionine + 10 L-Arginine + 20 L-Asparagine + 31 L-Serine + 21 L-Proline + 7 L-Tryptophan + 28 L-Valine + 14 L-Tyrosine + 32 L-Threonine in the cytosol. R_llmg_0375_Monomer_degradation, encoded by Clp_Protease_Complex_Enzyme_c.
- ALAt2r_1_rvs_Enzyme → llmg_0375_assumed_Monomer_degradation in the cytosol. R_M_ALAt2r_1_rvs_Enzyme_degradation, no gene assigned.
- ALAt2r_2_fwd_Enzyme → llmg_0376_assumed_Monomer_degradation in the cytosol. R_M_ALAt2r_2_fwd_Enzyme_degradation, no gene assigned.
- 115 ATP C10H12N5O13P3 + 573 H2O + llmg_0376_assumed_Monomer_degradation → 48 L-Alanine + 573 H+ + 115 Phosphate + 2 L-Cysteine + 9 L-Aspartate + 9 L-Glutamate + 43 L-Phenylalanine + 27 gly + 9 L-Histidine + 48 L-Isoleucine + 19 L-Lysine + 52 L-Leucine + 115 ADP C10H12N5O10P2 + 15 L-Glutamine + 14 L-Methionine + 9 L-Arginine + 24 L-Asparagine + 25 L-Serine + 18 L-Proline + 10 L-Tryptophan + 26 L-Valine + 18 L-Tyrosine + 34 L-Threonine in the cytosol. R_llmg_0376_Monomer_degradation, encoded by Clp_Protease_Complex_Enzyme_c.
- ALAt2r_2_rvs_Enzyme → llmg_0376_assumed_Monomer_degradation in the cytosol. R_M_ALAt2r_2_rvs_Enzyme_degradation, no gene assigned.
- ALCD19_fwd_Enzyme → llmg_0955_2mer_degradation in the cytosol. R_M_ALCD19_fwd_Enzyme_degradation, no gene assigned.
- 174 ATP C10H12N5O13P3 + 868 H2O + llmg_0955_2mer_degradation → 90 L-Alanine + 868 H+ + 174 Phosphate + 16 L-Cysteine + 42 L-Aspartate + 56 L-Glutamate + 30 L-Phenylalanine + 78 gly + 14 L-Histidine + 54 L-Isoleucine + 36 L-Lysine + 40 L-Leucine + 174 ADP C10H12N5O10P2 + 18 L-Glutamine + 12 L-Methionine + 36 L-Arginine + 18 L-Asparagine + 28 L-Serine + 22 L-Proline + 10 L-Tryptophan + 58 L-Valine + 14 L-Tyrosine + 24 L-Threonine in the cytosol. R_llmg_0955_2mer_degradation, encoded by Clp_Protease_Complex_Enzyme_c.
- ALCD19_rvs_Enzyme → llmg_0955_2mer_degradation in the cytosol. R_M_ALCD19_rvs_Enzyme_degradation, no gene assigned.
- ALCD25xi_fwd_Enzyme → llmg_1991_2mer_degradation in the cytosol. R_M_ALCD25xi_fwd_Enzyme_degradation, no gene assigned.
- 170 ATP C10H12N5O13P3 + 848 H2O + llmg_1991_2mer_degradation → 76 L-Alanine + 848 H+ + 170 Phosphate + 16 L-Cysteine + 38 L-Aspartate + 52 L-Glutamate + 22 L-Phenylalanine + 76 gly + 8 L-Histidine + 50 L-Isoleucine + 52 L-Lysine + 38 L-Leucine + 170 ADP C10H12N5O10P2 + 16 L-Glutamine + 18 L-Methionine + 16 L-Arginine + 24 L-Asparagine + 26 L-Serine + 20 L-Proline + 4 L-Tryptophan + 82 L-Valine + 16 L-Tyrosine + 30 L-Threonine in the cytosol. R_llmg_1991_2mer_degradation, encoded by Clp_Protease_Complex_Enzyme_c.
- ALCD25xi_rvs_Enzyme → llmg_1991_2mer_degradation in the cytosol. R_M_ALCD25xi_rvs_Enzyme_degradation, no gene assigned.
- ALCD2x_1_fwd_Enzyme → llmg_0955_2mer_degradation in the cytosol. R_M_ALCD2x_1_fwd_Enzyme_degradation, no gene assigned.
- ALCD2x_1_rvs_Enzyme → llmg_0955_2mer_degradation in the cytosol. R_M_ALCD2x_1_rvs_Enzyme_degradation, no gene assigned.
- ALCD2x_2_fwd_Enzyme → llmg_2432_assumed_Monomer_degradation in the cytosol. R_M_ALCD2x_2_fwd_Enzyme_degradation, no gene assigned.
- ALCD2x_2_rvs_Enzyme → llmg_2432_assumed_Monomer_degradation in the cytosol. R_M_ALCD2x_2_rvs_Enzyme_degradation, no gene assigned.
- ALKP_Enzyme → llmg_1854_assumed_Monomer_degradation in the cytosol. R_M_ALKP_Enzyme_degradation, no gene assigned.
- 54 ATP C10H12N5O13P3 + 267 H2O + llmg_1854_assumed_Monomer_degradation → 12 L-Alanine + 267 H+ + 54 Phosphate + L-Cysteine + 4 L-Aspartate + 10 L-Glutamate + 16 L-Phenylalanine + 19 gly + 27 L-Isoleucine + 12 L-Lysine + 30 L-Leucine + 54 ADP C10H12N5O10P2 + 3 L-Glutamine + 7 L-Methionine + 9 L-Arginine + 6 L-Asparagine + 15 L-Serine + 9 L-Proline + 3 L-Tryptophan + 16 L-Valine + 6 L-Tyrosine + 9 L-Threonine in the cytosol. R_llmg_1854_Monomer_degradation, encoded by Clp_Protease_Complex_Enzyme_c.
- ALOX_Enzyme → dummy_assumed_Monomer_degradation in the cytosol. R_M_ALOX_Enzyme_degradation, no gene assigned.
- AMALT1_Enzyme → dummy_assumed_Monomer_degradation in the cytosol. R_M_AMALT1_Enzyme_degradation, no gene assigned.
- AMALT2_Enzyme → dummy_assumed_Monomer_degradation in the cytosol. R_M_AMALT2_Enzyme_degradation, no gene assigned.
- AMALT3_Enzyme → dummy_assumed_Monomer_degradation in the cytosol. R_M_AMALT3_Enzyme_degradation, no gene assigned.
- AMALT4_Enzyme → dummy_assumed_Monomer_degradation in the cytosol. R_M_AMALT4_Enzyme_degradation, no gene assigned.
- AMANAPEr_Enzyme → llmg_1317_Monomer_degradation in the cytosol. R_M_AMANAPEr_Enzyme_degradation, no gene assigned.
- 59 ATP C10H12N5O13P3 + 292 H2O + llmg_1317_Monomer_degradation → 21 L-Alanine + 292 H+ + 59 Phosphate + 5 L-Cysteine + 10 L-Aspartate + 23 L-Glutamate + 7 L-Phenylalanine + 17 gly + 2 L-Histidine + 24 L-Isoleucine + 21 L-Lysine + 17 L-Leucine + 59 ADP C10H12N5O10P2 + 12 L-Glutamine + 6 L-Methionine + 7 L-Arginine + 6 L-Asparagine + 12 L-Serine + 11 L-Proline + 17 L-Valine + 6 L-Tyrosine + 10 L-Threonine in the cytosol. R_llmg_1317_Monomer_degradation, encoded by Clp_Protease_Complex_Enzyme_c.
- AMMQT8_2_Enzyme → llmg_0753_2mer_degradation in the cytosol. R_M_AMMQT8_2_Enzyme_degradation, no gene assigned.
- 124 ATP C10H12N5O13P3 + 614 H2O + llmg_0753_2mer_degradation → 32 L-Alanine + 614 H+ + 124 Phosphate + 6 L-Cysteine + 24 L-Aspartate + 36 L-Glutamate + 32 L-Phenylalanine + 38 gly + 8 L-Histidine + 30 L-Isoleucine + 56 L-Lysine + 44 L-Leucine + 124 ADP C10H12N5O10P2 + 16 L-Glutamine + 14 L-Methionine + 16 L-Arginine + 18 L-Asparagine + 32 L-Serine + 18 L-Proline + 6 L-Tryptophan + 28 L-Valine + 14 L-Tyrosine + 24 L-Threonine in the cytosol. R_llmg_0753_2mer_degradation, encoded by Clp_Protease_Complex_Enzyme_c.
- ANPRT_Enzyme → llmg_1032_2mer_degradation in the cytosol. R_M_ANPRT_Enzyme_degradation, no gene assigned.
- 168 ATP C10H12N5O13P3 + 836 H2O + llmg_1032_2mer_degradation → 76 L-Alanine + 836 H+ + 168 Phosphate + 4 L-Cysteine + 24 L-Aspartate + 52 L-Glutamate + 24 L-Phenylalanine + 62 gly + 10 L-Histidine + 38 L-Isoleucine + 34 L-Lysine + 88 L-Leucine + 168 ADP C10H12N5O10P2 + 20 L-Glutamine + 24 L-Methionine + 24 L-Arginine + 46 L-Asparagine + 38 L-Serine + 22 L-Proline + 38 L-Valine + 8 L-Tyrosine + 38 L-Threonine in the cytosol. R_llmg_1032_2mer_degradation, encoded by Clp_Protease_Complex_Enzyme_c.
- ANS_Enzyme → llmg_1030_2mer_degradation + llmg_1031_2mer_degradation in the cytosol. R_M_ANS_Enzyme_degradation, no gene assigned.
- 228 ATP C10H12N5O13P3 + 1138 H2O + llmg_1030_2mer_degradation → 60 L-Alanine + 1138 H+ + 228 Phosphate + 4 L-Cysteine + 52 L-Aspartate + 88 L-Glutamate + 46 L-Phenylalanine + 56 gly + 20 L-Histidine + 72 L-Isoleucine + 62 L-Lysine + 72 L-Leucine + 228 ADP C10H12N5O10P2 + 34 L-Glutamine + 28 L-Methionine + 38 L-Arginine + 52 L-Asparagine + 52 L-Serine + 32 L-Proline + 52 L-Valine + 38 L-Tyrosine + 54 L-Threonine in the cytosol. R_llmg_1030_2mer_degradation, encoded by Clp_Protease_Complex_Enzyme_c.
- 96 ATP C10H12N5O13P3 + 480 H2O + llmg_1031_2mer_degradation → 32 L-Alanine + 480 H+ + 96 Phosphate + 2 L-Cysteine + 24 L-Aspartate + 26 L-Glutamate + 20 L-Phenylalanine + 32 gly + 8 L-Histidine + 36 L-Isoleucine + 20 L-Lysine + 28 L-Leucine + 96 ADP C10H12N5O10P2 + 24 L-Glutamine + 22 L-Methionine + 8 L-Arginine + 20 L-Asparagine + 16 L-Serine + 14 L-Proline + 4 L-Tryptophan + 30 L-Valine + 10 L-Tyrosine + 10 L-Threonine in the cytosol. R_llmg_1031_2mer_degradation, encoded by Clp_Protease_Complex_Enzyme_c.
- APATi_fwd_Enzyme → llmg_0291_3mer_degradation in the cytosol. R_M_APATi_fwd_Enzyme_degradation, no gene assigned.
- 192 ATP C10H12N5O13P3 + 957 H2O + llmg_0291_3mer_degradation → 96 L-Alanine + 957 H+ + 192 Phosphate + 33 L-Aspartate + 54 L-Glutamate + 18 L-Phenylalanine + 90 gly + 9 L-Histidine + 78 L-Isoleucine + 39 L-Lysine + 51 L-Leucine + 192 ADP C10H12N5O10P2 + 27 L-Glutamine + 18 L-Methionine + 30 L-Arginine + 42 L-Asparagine + 30 L-Serine + 27 L-Proline + 3 L-Tryptophan + 81 L-Valine + 6 L-Tyrosine + 36 L-Threonine in the cytosol. R_llmg_0291_3mer_degradation, encoded by Clp_Protease_Complex_Enzyme_c.
- APATi_rvs_Enzyme → llmg_0291_3mer_degradation in the cytosol. R_M_APATi_rvs_Enzyme_degradation, no gene assigned.
- APG3PAT120_Enzyme → llmg_1540_Monomer_degradation in the cytosol. R_M_APG3PAT120_Enzyme_degradation, no gene assigned.
- 53 ATP C10H12N5O13P3 + 265 H2O + llmg_1540_Monomer_degradation → 14 L-Alanine + 265 H+ + 53 Phosphate + L-Cysteine + 4 L-Aspartate + 2 L-Glutamate + 23 L-Phenylalanine + 19 gly + 6 L-Histidine + 30 L-Isoleucine + 12 L-Lysine + 39 L-Leucine + 53 ADP C10H12N5O10P2 + L-Glutamine + 2 L-Methionine + 4 L-Arginine + 7 L-Asparagine + 15 L-Serine + 6 L-Proline + 2 L-Tryptophan + 12 L-Valine + 4 L-Tyrosine + 10 L-Threonine in the cytosol. R_llmg_1540_Monomer_degradation, encoded by Clp_Protease_Complex_Enzyme_c.
- APG3PAT140_Enzyme → llmg_1540_Monomer_degradation in the cytosol. R_M_APG3PAT140_Enzyme_degradation, no gene assigned.
- APG3PAT141_Enzyme → llmg_1540_Monomer_degradation in the cytosol. R_M_APG3PAT141_Enzyme_degradation, no gene assigned.
- APG3PAT160_Enzyme → llmg_1540_Monomer_degradation in the cytosol. R_M_APG3PAT160_Enzyme_degradation, no gene assigned.
- APG3PAT161_Enzyme → llmg_1540_Monomer_degradation in the cytosol. R_M_APG3PAT161_Enzyme_degradation, no gene assigned.
- APG3PAT180_Enzyme → llmg_1540_Monomer_degradation in the cytosol. R_M_APG3PAT180_Enzyme_degradation, no gene assigned.
- APG3PAT181_Enzyme → llmg_1540_Monomer_degradation in the cytosol. R_M_APG3PAT181_Enzyme_degradation, no gene assigned.
- APRAUR_Enzyme → llmg_1532_4mer_degradation in the cytosol. R_M_APRAUR_Enzyme_degradation, no gene assigned.
- 364 ATP C10H12N5O13P3 + 1808 H2O + llmg_1532_4mer_degradation → 116 L-Alanine + 1808 H+ + 364 Phosphate + 24 L-Cysteine + 64 L-Aspartate + 112 L-Glutamate + 36 L-Phenylalanine + 116 gly + 36 L-Histidine + 156 L-Isoleucine + 124 L-Lysine + 128 L-Leucine + 364 ADP C10H12N5O10P2 + 60 L-Glutamine + 32 L-Methionine + 52 L-Arginine + 60 L-Asparagine + 72 L-Serine + 68 L-Proline + 4 L-Tryptophan + 84 L-Valine + 40 L-Tyrosine + 64 L-Threonine in the cytosol. R_llmg_1532_4mer_degradation, encoded by Clp_Protease_Complex_Enzyme_c.
- ARAT_fwd_Enzyme → llmg_0066_4mer_degradation in the cytosol. R_M_ARAT_fwd_Enzyme_degradation, no gene assigned.
- 392 ATP C10H12N5O13P3 + 1952 H2O + llmg_0066_4mer_degradation → 176 L-Alanine + 1952 H+ + 392 Phosphate + 88 L-Aspartate + 124 L-Glutamate + 64 L-Phenylalanine + 92 gly + 24 L-Histidine + 144 L-Isoleucine + 100 L-Lysine + 152 L-Leucine + 392 ADP C10H12N5O10P2 + 68 L-Glutamine + 32 L-Methionine + 48 L-Arginine + 48 L-Asparagine + 84 L-Serine + 68 L-Proline + 4 L-Tryptophan + 104 L-Valine + 72 L-Tyrosine + 72 L-Threonine in the cytosol. R_llmg_0066_4mer_degradation, encoded by Clp_Protease_Complex_Enzyme_c.
- ARAT_rvs_Enzyme → llmg_0066_4mer_degradation in the cytosol. R_M_ARAT_rvs_Enzyme_degradation, no gene assigned.
- ARGDI_Enzyme → llmg_2313_2mer_degradation in the cytosol. R_M_ARGDI_Enzyme_degradation, no gene assigned.
- 206 ATP C10H12N5O13P3 + 1024 H2O + llmg_2313_2mer_degradation → 56 L-Alanine + 1024 H+ + 206 Phosphate + 4 L-Cysteine + 50 L-Aspartate + 70 L-Glutamate + 30 L-Phenylalanine + 56 gly + 26 L-Histidine + 52 L-Isoleucine + 42 L-Lysine + 80 L-Leucine + 206 ADP C10H12N5O10P2 + 20 L-Glutamine + 28 L-Methionine + 40 L-Arginine + 50 L-Asparagine + 38 L-Serine + 40 L-Proline + 6 L-Tryptophan + 46 L-Valine + 24 L-Tyrosine + 62 L-Threonine in the cytosol. R_llmg_2313_2mer_degradation, encoded by Clp_Protease_Complex_Enzyme_c.
- ARGORNt7_1_fwd_Enzyme → llmg_2307_assumed_Monomer_degradation in the cytosol. R_M_ARGORNt7_1_fwd_Enzyme_degradation, no gene assigned.
- 124 ATP C10H12N5O13P3 + 620 H2O + llmg_2307_assumed_Monomer_degradation → 49 L-Alanine + 620 H+ + 124 Phosphate + 2 L-Cysteine + 11 L-Aspartate + 9 L-Glutamate + 33 L-Phenylalanine + 49 gly + 4 L-Histidine + 48 L-Isoleucine + 24 L-Lysine + 66 L-Leucine + 124 ADP C10H12N5O10P2 + 12 L-Glutamine + 21 L-Methionine + 6 L-Arginine + 17 L-Asparagine + 35 L-Serine + 9 L-Proline + 15 L-Tryptophan + 45 L-Valine + 16 L-Tyrosine + 26 L-Threonine in the cytosol. R_llmg_2307_Monomer_degradation, encoded by Clp_Protease_Complex_Enzyme_c.
- ARGORNt7_1_rvs_Enzyme → llmg_2307_assumed_Monomer_degradation in the cytosol. R_M_ARGORNt7_1_rvs_Enzyme_degradation, no gene assigned.
- ARGORNt7_2_fwd_Enzyme → llmg_2311_assumed_Monomer_degradation in the cytosol. R_M_ARGORNt7_2_fwd_Enzyme_degradation, no gene assigned.
- 132 ATP C10H12N5O13P3 + 657 H2O + llmg_2311_assumed_Monomer_degradation → 50 L-Alanine + 657 H+ + 132 Phosphate + 2 L-Cysteine + 13 L-Aspartate + 10 L-Glutamate + 32 L-Phenylalanine + 58 gly + 3 L-Histidine + 49 L-Isoleucine + 24 L-Lysine + 69 L-Leucine + 132 ADP C10H12N5O10P2 + 15 L-Glutamine + 17 L-Methionine + 5 L-Arginine + 24 L-Asparagine + 34 L-Serine + 10 L-Proline + 15 L-Tryptophan + 58 L-Valine + 16 L-Tyrosine + 22 L-Threonine in the cytosol. R_llmg_2311_Monomer_degradation, encoded by Clp_Protease_Complex_Enzyme_c.
- ARGORNt7_2_rvs_Enzyme → llmg_2311_assumed_Monomer_degradation in the cytosol. R_M_ARGORNt7_2_rvs_Enzyme_degradation, no gene assigned.
- ARGSL_fwd_Enzyme → llmg_0139_4mer_degradation in the cytosol. R_M_ARGSL_fwd_Enzyme_degradation, no gene assigned.
- 460 ATP C10H12N5O13P3 + 2292 H2O + llmg_0139_4mer_degradation → 124 L-Alanine + 2292 H+ + 460 Phosphate + 8 L-Cysteine + 104 L-Aspartate + 156 L-Glutamate + 80 L-Phenylalanine + 104 gly + 52 L-Histidine + 92 L-Isoleucine + 128 L-Lysine + 240 L-Leucine + 460 ADP C10H12N5O10P2 + 76 L-Glutamine + 84 L-Methionine + 72 L-Arginine + 76 L-Asparagine + 136 L-Serine + 40 L-Proline + 8 L-Tryptophan + 88 L-Valine + 52 L-Tyrosine + 116 L-Threonine in the cytosol. R_llmg_0139_4mer_degradation, encoded by Clp_Protease_Complex_Enzyme_c.
- ARGSL_rvs_Enzyme → llmg_0139_4mer_degradation in the cytosol. R_M_ARGSL_rvs_Enzyme_degradation, no gene assigned.
- ARGSS_Enzyme → llmg_0138_4mer_degradation in the cytosol. R_M_ARGSS_Enzyme_degradation, no gene assigned.
- 396 ATP C10H12N5O13P3 + 1976 H2O + llmg_0138_4mer_degradation → 176 L-Alanine + 1976 H+ + 396 Phosphate + 20 L-Cysteine + 76 L-Aspartate + 144 L-Glutamate + 60 L-Phenylalanine + 112 gly + 36 L-Histidine + 116 L-Isoleucine + 124 L-Lysine + 156 L-Leucine + 396 ADP C10H12N5O10P2 + 28 L-Glutamine + 20 L-Methionine + 44 L-Arginine + 96 L-Asparagine + 48 L-Serine + 68 L-Proline + 28 L-Tryptophan + 128 L-Valine + 44 L-Tyrosine + 60 L-Threonine in the cytosol. R_llmg_0138_4mer_degradation, encoded by Clp_Protease_Complex_Enzyme_c.

Subsystem: Protein degradation